GDP-D-rhamnose biosynthesis in Roseicyclus elongatus
Subsystem of Roseibacterium-elongatum (paromita98/RECONSTRUCTION-OF-GENOME-SCALE-METABOLIC-MODEL), a genome-scale metabolic model of Roseicyclus elongatus. It holds 3 reactions and 1 gene.

- GDP-mannose => H2O + GDP-4-dehydro-D-rhamnose in the cytosol. GDP-mannose 4,6-hydro-lyase (GDP-4-dehydro-6-deoxy-D-mannose-forming) (EC 4.2.1.47), encoded by NZ_CP004372_1_1350252_1351241.
- NAD + GDP-D-rhamnose <=> H+ + NADH + GDP-4-dehydro-D-rhamnose in the cytosol. GDP-6-deoxy-D-mannose:NAD+ 4-oxidoreductase (EC 1.1.1.281, 1.1.1.187), no gene assigned.
- NADP + GDP-D-rhamnose <=> H+ + NADPH + GDP-4-dehydro-D-rhamnose in the cytosol. GDP-6-deoxy-D-mannose:NADP+ 4-oxidoreductase (EC 1.1.1.281, 1.1.1.187), no gene assigned.